Vitamin B2 metabolism in Bifidobacterium breve MCC 1128
Subsystem of AGORA2 Bifidobacterium breve MCC 1128, a genome-scale metabolic model of Bifidobacterium breve MCC 1128, version 2.01. It holds 5 reactions and 6 genes.

1. Ferroxidase (FERO), EC 1.16.3.1
   4 Fe2+ + 4 H+ + O2 → 4 Fe3+ + 2 H2O  (cytosol)
   Genes: BBM1128_RS00620 or BBM1128_RS09670
   MetaNetX MNXR2250

2. GTP diphosphokinase (GTPDPK), EC 2.7.6.5
   ATP + GTP → AMP + Guanosine 3-diphosphate 5-triphosphate + H+  (cytosol)
   Genes: BBM1128_RS03025 or BBM1128_RS03190
   MetaNetX MNXR69192

3. 5-Nucleotidase (dTMP) (NTD5_a), EC 3.1.3.35, 3.1.3.5, 3.1.3.89
   H2O + NMN → phosphate + N-Ribosylnicotinamide  (cytosol)
   Genes: BBM1128_RS06470
   MetaNetX MNXR15016

4. Riboflavin Kinase (RBFK), EC 2.7.1.26
   ATP + Riboflavin → ADP + FMN + H+  (cytosol)
   Genes: BBM1128_RS04175 and BBM1128_RS04175
   KEGG R00549; MetaNetX MNXR103429

5. FMN Adenylyltransferase (FMNAT), EC 2.7.7.2
   ATP + FMN + H+ → FAD + Diphosphate  (cytosol)
   Genes: BBM1128_RS04175 and BBM1128_RS04175
   Rhea 17240; KEGG R00161; MetaNetX MNXR95501

Genes: BBM1128_RS00620, BBM1128_RS09670, BBM1128_RS04175, BBM1128_RS03025, BBM1128_RS03190, BBM1128_RS06470